One subsystem of The Consensus Genome-Scale Metabolic Model of Yeast (hongzhonglu/digital_cell_course), a genome-scale metabolic model of Saccharomyces cerevisiae S288C: 8 reactions and 13 genes.

1. 2-aminoadipate transaminase, EC 2.6.1.39, 2.6.1.57, 2.6.1.7
   2-oxoadipic acid + L-glutamate ⇌ 2-oxoglutarate + L-2-aminoadipate  (cytoplasm)
   Genes: YER152C or ARO8 or BNA3
   Evidence: PMID 10714900, 19342587
   KEGG R01939; MetaNetX MNXR95160

2. L-aminoadipate-semialdehyde dehydrogenase (NADPH), EC 1.2.1.31, 1.2.1.95, 2.7.8.7
   ATP + H+ + L-2-aminoadipate + NADPH → AMP + diphosphate + L-allysine + NADP(+)  (cytoplasm)
   Genes: LYS2 and LYS5
   Evidence: PMID 3928261
   MetaNetX MNXR95156

3. saccharopine dehydrogenase (NADP, L-glutamate forming), EC 1.5.1.10
   H+ + L-allysine + L-glutamate + NADPH → H2O + L-saccharopine + NADP(+)  (cytoplasm)
   Genes: LYS9
   Evidence: PMID 3123231
   KEGG R02315; MetaNetX MNXR104236

4. saccharopine dehydrogenase (NAD, L-lysine forming), EC 1.5.1.7
   H2O + L-saccharopine + NAD → 2-oxoglutarate + H+ + L-lysine + NADH  (cytoplasm)
   Genes: LYS1
   Evidence: PMID 3928261
   KEGG R00715; MetaNetX MNXR104237

5. 2-methylcitrate dehydratase, EC 4.2.1.36
   homocitrate ⇌ but-1-ene-1,2,4-tricarboxylic acid + H2O  (mitochondrion)
   Genes: LYS4
   Evidence: PMID 5908136
   KEGG R03444; MetaNetX MNXR141287
   Note: MetaNetX ID curated (PR #220)

6. homoacontinate hydratase, EC 4.2.1.36
   but-1-ene-1,2,4-tricarboxylic acid + H2O ⇌ homoisocitrate  (mitochondrion)
   Genes: ACO2 or LYS4
   Evidence: PMID 2507177
   KEGG R04371; MetaNetX MNXR100552

7. homoisocitrate dehydrogenase, EC 1.1.1.87
   homoisocitrate + NAD → 2-oxoadipic acid + CO2 + NADH  (mitochondrion)
   Genes: LYS12
   Evidence: PMID 10714900
   KEGG R01934; MetaNetX MNXR107239
   Note: model.S(606,430) curated (PR #222)

8. S-Adenosyl-L-methionine:histone-L-lysine N6-methyltransferase, EC 2.1.1.43
   S-adenosyl-L-methionine + L-lysine-[histone] ⇌ H+ + S-adenosyl-L-homocysteine + N6-methyl-L-lysine-[histone]  (nucleus)
   Genes: SET1 or DOT1 or SET2
   KEGG R03938; MetaNetX MNXR108541
   Note: added after new annotation (PR #142)

Genes: YER152C, ARO8, BNA3, LYS4, ACO2, LYS12, LYS2, LYS5, LYS1, LYS9, SET1, DOT1, SET2

Subsystem: Lysine metabolism